# Microbial metabolism in diverse environments - Chitinophaga caeni (part 2 of 2)
KEGG pathway cbae01120
Organism: Chitinophaga caeni (Prokaryotes > Bacteria > Bacteroidota > Chitinophaga)
Derived from the reference map by orthology, which does not show that the pathway is active here.

Further reactions
4-Phospho-L-aspartate <=> L-Aspartate 4-semialdehyde. L-Aspartate 4-semialdehyde + Orthophosphate + NADP+ <=> 4-Phospho-L-aspartate + NADPH + H+ (R02291, EC 1.2.1.11). Catalysed by aspartate-semialdehyde dehydrogenase: COR50_03925.
D-Fructose 6-phosphate <=> D-Fructose 1,6-bisphosphate. ATP + D-Fructose 6-phosphate <=> ADP + D-Fructose 1,6-bisphosphate (R00756, EC 2.7.1.11). Catalysed by 6-phosphofructokinase 1: pfkA (COR50_12795).
Oxaloacetate <=> Phosphoenolpyruvate. ATP + Oxaloacetate <=> ADP + Phosphoenolpyruvate + CO2 (R00341, EC 4.1.1.49). Catalysed by phosphoenolpyruvate carboxykinase (ATP): pckA (COR50_09110).
(S)-Malate <=> Pyruvate + CO2. (S)-Malate + NADP+ <=> Pyruvate + CO2 + NADPH + H+ (R00216, EC 1.1.1.40). Catalysed by malate dehydrogenase (oxaloacetate-decarboxylating)(NADP+): COR50_02380.
Benzyl alcohol <=> Benzaldehyde. Benzyl alcohol + NAD+ <=> Benzaldehyde + NADH + H+ (R01763, EC 1.1.1.90). Catalysed by aryl-alcohol dehydrogenase: COR50_14830.
Nitrite <=> Ammonia. Ammonia + 3 NAD+ + 2 H2O <=> Nitrite + 3 NADH + 3 H+ (R00787, EC 1.7.1.15). Catalysed by nitrite reductase (NADH) large subunit: COR50_08320; nitrite reductase (NADH) small subunit: nirD (COR50_08315).
(Z)-But-2-ene-1,2,3-tricarboxylate <=> (2S,3R)-3-Hydroxybutane-1,2,3-tricarboxylate. (2S,3R)-3-Hydroxybutane-1,2,3-tricarboxylate <=> (Z)-But-2-ene-1,2,3-tricarboxylate + H2O (R04425, EC 4.2.1.99). Catalysed by aconitate hydratase A / 2-methylisocitrate dehydratase: COR50_12385.
Acetaldehyde <=> Acetate. Acetaldehyde + NAD+ + H2O <=> Acetate + NADH + H+ (R00710, EC 1.2.1.3). Catalysed by aldehyde dehydrogenase (NAD+): COR50_06555.
Glycolate <=> Glyoxylate. Glycolate + NAD+ <=> Glyoxylate + NADH + H+ (R00717, EC 1.1.1.26, 1.1.1.29). Catalysed by glyoxylate reductase: COR50_16830; glycerate dehydrogenase: COR50_09900.
Succinate + 2-Hydroxy-2,4-pentadienoate <=> 2-Hydroxy-6-oxonona-2,4-diene-1,9-dioate. 2-Hydroxy-2,4-pentadienoate + Succinate <=> 2-Hydroxy-6-oxonona-2,4-diene-1,9-dioate + H2O (R02603, EC 3.7.1.14). Catalysed by 2-hydroxy-6-oxonona-2,4-dienedioate hydrolase: COR50_03380.
Pyruvate <=> Phosphoenolpyruvate. ATP + Pyruvate <=> ADP + Phosphoenolpyruvate (R00200, EC 2.7.1.40). Catalysed by pyruvate kinase: pyk (COR50_12790).
Pyruvate <=> Acetyl-CoA. Pyruvate + CoA + NAD+ <=> Acetyl-CoA + CO2 + NADH + H+ (R00209, EC 1.2.1.104). Catalysed by pyruvate dehydrogenase E1 component subunit alpha: pdhA (COR50_16120); pyruvate dehydrogenase E1 component subunit beta: COR50_12680; dihydrolipoyl dehydrogenase: lpdA (COR50_12065); pyruvate dehydrogenase E2 component (dihydrolipoyllysine-residue acetyltransferase): COR50_01530.
Succinate semialdehyde <=> Succinate. Succinate semialdehyde + NAD+ + H2O <=> Succinate + NADH + H+ (R00713, EC 1.2.1.16). Catalysed by succinate-semialdehyde dehydrogenase / glutarate-semialdehyde dehydrogenase: COR50_12780.
Succinate semialdehyde <=> Succinate. Succinate semialdehyde + NADP+ + H2O <=> Succinate + NADPH + H+ (R00714, EC 1.2.1.16, 1.2.1.79). Catalysed by succinate-semialdehyde dehydrogenase / glutarate-semialdehyde dehydrogenase: COR50_12780.
(S)-3-Hydroxybutanoyl-CoA <=> Acetoacetyl-CoA. (S)-3-Hydroxybutanoyl-CoA + NADP+ <=> Acetoacetyl-CoA + NADPH + H+ (R01976, EC 1.1.1.157). Catalysed by 3-hydroxybutyryl-CoA dehydrogenase: COR50_04685, COR50_06275, COR50_11310.
L-Glutamate <=> L-Glutamine. 2 L-Glutamate + NADP+ <=> L-Glutamine + 2-Oxoglutarate + NADPH + H+ (R00114, EC 1.4.1.13). Catalysed by glutamate synthase (NADPH) large chain: COR50_05325; glutamate synthase (NADPH) small chain: gltD.
L-Glutamate <=> 2-Oxoglutarate. L-Glutamate + NAD+ + H2O <=> 2-Oxoglutarate + Ammonia + NADH + H+ (R00243, EC 1.4.1.3). Catalysed by glutamate dehydrogenase (NAD(P)+): COR50_09430.
2-Oxoglutarate <=> Succinyl-CoA. 2-Oxoglutarate + CoA + NAD+ <=> Succinyl-CoA + CO2 + NADH + H+ (R08549, EC 1.2.1.105). Catalysed by 2-oxoglutarate dehydrogenase E1 component: COR50_00570; dihydrolipoyl dehydrogenase: lpdA; 2-oxoglutarate dehydrogenase E2 component (dihydrolipoamide succinyltransferase): COR50_00565, COR50_12845.
L-Glutamate <=> L-Glutamyl-tRNA(Glu). tRNA(Glu) + L-Glutamate + ATP <=> L-Glutamyl-tRNA(Glu) + Diphosphate + AMP (R05578, EC 6.1.1.17). Catalysed by glutamyl-tRNA synthetase: COR50_07430.
L-Glutamyl-tRNA(Glu) <=> (S)-4-Amino-5-oxopentanoate. L-Glutamyl-tRNA(Glu) + NADPH + H+ <=> (S)-4-Amino-5-oxopentanoate + tRNA(Glu) + NADP+ (R04109, EC 1.2.1.70). Catalysed by glutamyl-tRNA reductase: hemA (COR50_11225).
(S)-4-Amino-5-oxopentanoate <=> 5-Aminolevulinate. 5-Aminolevulinate <=> (S)-4-Amino-5-oxopentanoate (R02272, EC 5.4.3.8). Catalysed by glutamate-1-semialdehyde 2,1-aminomutase: hemL (COR50_11195).
5-Aminolevulinate <=> Porphobilinogen. 2 5-Aminolevulinate <=> Porphobilinogen + 2 H2O (R00036, EC 4.2.1.24). Catalysed by porphobilinogen synthase: COR50_11200.
Porphobilinogen <=> Hydroxymethylbilane. 4 Porphobilinogen + H2O <=> Hydroxymethylbilane + 4 Ammonia (R00084, EC 2.5.1.61). Catalysed by hydroxymethylbilane synthase: COR50_11220.
Hydroxymethylbilane <=> Uroporphyrinogen III. Hydroxymethylbilane <=> Uroporphyrinogen III + H2O (R03165, EC 4.2.1.75). Catalysed by uroporphyrinogen-III synthase: COR50_06400, COR50_11215.
Uroporphyrinogen III <=> Precorrin 2. 2 S-Adenosyl-L-methionine + Uroporphyrinogen III <=> 2 S-Adenosyl-L-homocysteine + Precorrin 2 (R03194, EC 2.1.1.107). Catalysed by uroporphyrin-III C-methyltransferase: cobA (COR50_08325), cobA (COR50_22030).
3-Phospho-D-glycerate <=> 3-Phosphonooxypyruvate. 3-Phospho-D-glycerate + NAD+ <=> 3-Phosphonooxypyruvate + NADH + H+ (R01513, EC 1.1.1.95). Catalysed by D-3-phosphoglycerate dehydrogenase / 2-oxoglutarate reductase: COR50_07760, COR50_15265.
Glycerone phosphate <=> Methylglyoxal. Glycerone phosphate <=> Methylglyoxal + Orthophosphate (R01016, EC 4.2.3.3). Catalysed by methylglyoxal synthase: COR50_05335.
D-Ribose 5-phosphate <=> 5-Phospho-alpha-D-ribose 1-diphosphate. ATP + D-Ribose 5-phosphate <=> AMP + 5-Phospho-alpha-D-ribose 1-diphosphate (R01049, EC 2.7.6.1). Catalysed by ribose-phosphate pyrophosphokinase: COR50_06970, COR50_09470.
L-Serine <=> O-Acetyl-L-serine. L-Serine + Acetyl-CoA <=> O-Acetyl-L-serine + CoA (R00586, EC 2.3.1.30). Catalysed by serine O-acetyltransferase: COR50_12695.
L-Serine <=> 5,10-Methylenetetrahydromethanopterin. L-Serine + 5,6,7,8-Tetrahydromethanopterin <=> 5,10-Methylenetetrahydromethanopterin + Glycine + H2O (R09099, EC 2.1.2.1). Catalysed by glycine hydroxymethyltransferase: glyA.
2-Phospho-D-glycerate <=> 3-Phospho-D-glycerate (R01518, EC 5.4.2.11, 5.4.2.12). Catalysed by 2,3-bisphosphoglycerate-dependent phosphoglycerate mutase: COR50_18800; 2,3-bisphosphoglycerate-independent phosphoglycerate mutase: COR50_06445.
alpha-D-Glucose 6-phosphate <=> beta-D-Fructose 6-phosphate (R02740, EC 5.3.1.9). Catalysed by glucose-6-phosphate isomerase: COR50_16310.
Homogentisate <=> 4-Maleylacetoacetate. Homogentisate + Oxygen <=> 4-Maleylacetoacetate (R02519, EC 1.13.11.5). Catalysed by homogentisate 1,2-dioxygenase: COR50_15800.
4-Hydroxybenzoate <=> Phenol. 4-Hydroxybenzoate <=> Phenol + CO2 (R01238, EC 4.1.1.61). Catalysed by flavin prenyltransferase: COR50_12930.
2,3-Dihydroxytoluene <=> 2-Hydroxy-6-keto-2,4-heptadienoate. 2,3-Dihydroxytoluene + Oxygen <=> 2-Hydroxy-6-keto-2,4-heptadienoate (R04089, EC 1.13.11.2). Catalysed by catechol 2,3-dioxygenase: COR50_04410.
D-Gluconic acid <=> 6-Phospho-D-gluconate. ATP + D-Gluconic acid <=> ADP + 6-Phospho-D-gluconate (R01737, EC 2.7.1.12). Catalysed by gluconokinase: COR50_05505.
2-Dehydro-3-deoxy-D-gluconate <=> (4S)-4,6-Dihydroxy-2,5-dioxohexanoate. 2-Dehydro-3-deoxy-D-gluconate + NAD+ <=> (4S)-4,6-Dihydroxy-2,5-dioxohexanoate + NADH + H+ (R01542, EC 1.1.1.127). Catalysed by 2-dehydro-3-deoxy-D-gluconate 5-dehydrogenase: kduD (COR50_00495).
L-Aspartate 4-semialdehyde <=> (2S,4S)-4-Hydroxy-2,3,4,5-tetrahydrodipicolinate. L-Aspartate 4-semialdehyde + Pyruvate <=> (2S,4S)-4-Hydroxy-2,3,4,5-tetrahydrodipicolinate + H2O (R10147, EC 4.3.3.7). Catalysed by 4-hydroxy-tetrahydrodipicolinate synthase: COR50_00395, COR50_17215.
3-Hydroxypimeloyl-CoA <=> 3-Oxopimeloyl-CoA. 3-Hydroxypimeloyl-CoA + NAD+ <=> 3-Oxopimeloyl-CoA + NADH + H+ (R05305, EC 1.1.1.35). Catalysed by 3-hydroxyacyl-CoA dehydrogenase: COR50_01450.
3-Oxopimeloyl-CoA <=> Glutaryl-CoA. 3-Oxopimeloyl-CoA + CoA <=> Glutaryl-CoA + Acetyl-CoA (R05586, EC 2.3.1.16). Catalysed by acetyl-CoA acyltransferase: COR50_01650.
Urea <=> HCO3- + Ammonia. Urea + 2 H2O <=> HCO3- + 2 Ammonia (R13420, EC 3.5.1.5). Catalysed by urease subunit alpha: ureC (COR50_01090); urease subunit beta: ureB (COR50_01085); urease subunit gamma: ureA (COR50_01080).
Ammonia <=> L-Glutamine. ATP + L-Glutamate + Ammonia <=> ADP + Orthophosphate + L-Glutamine (R00253, EC 6.3.1.2). Catalysed by glutamine synthetase: COR50_10000.
3'-Phosphoadenylyl sulfate <=> Adenylyl sulfate. 3'-Phosphoadenylyl sulfate + H2O <=> Adenylyl sulfate + Orthophosphate (R00508, EC 3.1.3.7). Catalysed by bifunctional oligoribonuclease and PAP phosphatase NrnA: COR50_16215.
O-Succinyl-L-homoserine + Hydrogen sulfide <=> L-Homocysteine + Succinate (R01288, EC 2.5.1.-). Catalysed by O-succinylhomoserine sulfhydrylase: COR50_15340.
Hydrogen sulfide <=> Polysulfide. n Hydrogen sulfide + n Quinone <=> Polysulfide + n Hydroquinone (R10152, EC 1.8.5.4). Catalysed by sulfide:quinone oxidoreductase: COR50_00195.
UDP-glucose <=> UDP-glucuronate. UDP-glucose + H2O + 2 NAD+ <=> UDP-glucuronate + 2 NADH + 2 H+ (R00286, EC 1.1.1.22). Catalysed by UDPglucose 6-dehydrogenase: COR50_09380.
Ethanol <=> Acetaldehyde. Ethanol + NADP+ <=> Acetaldehyde + NADPH + H+ (R00746, EC 1.1.1.2). Catalysed by alcohol dehydrogenase (NADP+): COR50_01120.
D-Fructose 1-phosphate <=> Glycerone phosphate. D-Fructose 1-phosphate <=> Glycerone phosphate + D-Glyceraldehyde (R02568, EC 4.1.2.13). Catalysed by fructose-bisphosphate aldolase, class II: COR50_15965.
D-Glucose 1-phosphate <=> alpha-D-Glucose. D-Glucose 1-phosphate + H2O <=> alpha-D-Glucose + Orthophosphate (R00947, EC 3.1.3.10). Catalysed by glucose-1-phosphatase: COR50_04485.
alpha-D-Glucose <=> beta-D-Glucose (R01602, EC 5.1.3.3). Catalysed by aldose 1-epimerase: COR50_03645, COR50_11040.
D-Glucono-1,5-lactone <=> D-Gluconic acid. D-Glucono-1,5-lactone + H2O <=> D-Gluconic acid (R01519, EC 3.1.1.17). Catalysed by gluconolactonase: COR50_05865.
beta-D-Glucose <=> beta-D-Glucose 6-phosphate. ATP + beta-D-Glucose <=> ADP + beta-D-Glucose 6-phosphate (R01600, EC 2.7.1.2). Catalysed by glucokinase: COR50_19990, COR50_21535.
alpha-D-Glucose <=> alpha-D-Glucose 6-phosphate. ATP + alpha-D-Glucose <=> ADP + alpha-D-Glucose 6-phosphate (R01786, EC 2.7.1.2). Catalysed by glucokinase: COR50_19990, COR50_21535.
D-Glucose 1-phosphate <=> alpha-D-Glucose 6-phosphate (R00959, EC 5.4.2.2). Catalysed by phosphoglucomutase: COR50_13590.
Benzoyl phosphate <=> Benzoate. Benzoyl phosphate + H2O <=> Benzoate + Orthophosphate (R01421, EC 3.6.1.7). Catalysed by acylphosphatase: COR50_20960.
D-Glucuronate <=> D-Fructuronate (R01482, EC 5.3.1.12). Catalysed by glucuronate isomerase: COR50_00535.
Pyridoxamine <=> Pyridoxal. Pyridoxamine + H2O + Oxygen <=> Pyridoxal + Ammonia + Hydrogen peroxide (R01710, EC 1.4.3.5). Catalysed by pyridoxamine 5'-phosphate oxidase: pdxH (COR50_05970).
Pyridoxine <=> Pyridoxal. Pyridoxine + Oxygen <=> Pyridoxal + Hydrogen peroxide (R01711, EC 1.4.3.5). Catalysed by pyridoxamine 5'-phosphate oxidase: pdxH.
L-Homoserine <=> O-Phospho-L-homoserine. ATP + L-Homoserine <=> ADP + O-Phospho-L-homoserine (R01771, EC 2.7.1.39). Catalysed by homoserine kinase: COR50_15815.
O-Phospho-L-homoserine <=> L-Threonine. O-Phospho-L-homoserine + H2O <=> L-Threonine + Orthophosphate (R01466, EC 4.2.3.1). Catalysed by threonine synthase: COR50_15820.
L-Threonine <=> Glycine. L-Threonine <=> Glycine + Acetaldehyde (R00751, EC 4.1.2.48). Catalysed by threonine aldolase: COR50_12240.
L-Homoserine <=> L-Aspartate 4-semialdehyde. L-Homoserine + NAD+ <=> L-Aspartate 4-semialdehyde + NADH + H+ (R01773, EC 1.1.1.3). Catalysed by homoserine dehydrogenase: COR50_21250; bifunctional aspartokinase / homoserine dehydrogenase 1: COR50_15810.
L-Homoserine <=> L-Aspartate 4-semialdehyde. L-Homoserine + NADP+ <=> L-Aspartate 4-semialdehyde + NADPH + H+ (R01775, EC 1.1.1.3). Catalysed by homoserine dehydrogenase: COR50_21250; bifunctional aspartokinase / homoserine dehydrogenase 1: COR50_15810.
L-Homoserine <=> O-Succinyl-L-homoserine. Succinyl-CoA + L-Homoserine <=> CoA + O-Succinyl-L-homoserine (R01777, EC 2.3.1.46). Catalysed by homoserine O-acetyltransferase/O-succinyltransferase: metX (COR50_15355).
epsilon-Caprolactone <=> 6-Hydroxyhexanoic acid. epsilon-Caprolactone + H2O <=> 6-Hydroxyhexanoic acid (R03751, EC 3.1.1.17). Catalysed by gluconolactonase: COR50_05865.
LL-2,6-Diaminoheptanedioate <=> meso-2,6-Diaminoheptanedioate (R02735, EC 5.1.1.7). Catalysed by diaminopimelate epimerase: COR50_18550.
meso-2,6-Diaminoheptanedioate <=> L-Lysine. meso-2,6-Diaminoheptanedioate <=> L-Lysine + CO2 (R00451, EC 4.1.1.20). Catalysed by diaminopimelate decarboxylase: lysA (COR50_08230).
D-Allose 6-phosphate <=> D-Allulose 6-phosphate (R09030, EC 5.3.1.6). Catalysed by ribose 5-phosphate isomerase B: rpiB.
3-Hydroxy-3-(4-methylpent-3-en-1-yl)glutaryl-CoA <=> 7-Methyl-3-oxo-6-octenoyl-CoA. 3-Hydroxy-3-(4-methylpent-3-en-1-yl)glutaryl-CoA <=> 7-Methyl-3-oxo-6-octenoyl-CoA + Acetate (R08090, EC 4.1.3.4). Catalysed by hydroxymethylglutaryl-CoA lyase: COR50_20255.
7-Methyl-3-oxo-6-octenoyl-CoA <=> 5-Methylhex-4-enoyl-CoA + Acetyl-CoA. 7-Methyl-3-oxo-6-octenoyl-CoA + CoA <=> 5-Methylhex-4-enoyl-CoA + Acetyl-CoA (R08091, EC 2.3.1.16). Catalysed by acetyl-CoA acyltransferase: COR50_01650.
(2E)-5-Methylhexa-2,4-dienoyl-CoA <=> 3-Hydroxy-5-methylhex-4-enoyl-CoA. (2E)-5-Methylhexa-2,4-dienoyl-CoA + H2O <=> 3-Hydroxy-5-methylhex-4-enoyl-CoA (R08093, EC 4.2.1.17). Catalysed by enoyl-CoA hydratase: COR50_11920.
5-Methyl-3-oxo-4-hexenoyl-CoA <=> 3-Methylcrotonyl-CoA. 5-Methyl-3-oxo-4-hexenoyl-CoA + CoA <=> 3-Methylcrotonyl-CoA + Acetyl-CoA (R08095, EC 2.3.1.16). Catalysed by acetyl-CoA acyltransferase: COR50_01650.
O-Phospho-L-serine <=> 3-Phosphonooxypyruvate. O-Phospho-L-serine + 2-Oxoglutarate <=> 3-Phosphonooxypyruvate + L-Glutamate (R04173, EC 2.6.1.52). Catalysed by phosphoserine aminotransferase: COR50_02680.
2,3,4,5-Tetrahydrodipicolinate <=> (2S,4S)-4-Hydroxy-2,3,4,5-tetrahydrodipicolinate. 2,3,4,5-Tetrahydrodipicolinate + NAD+ + H2O <=> (2S,4S)-4-Hydroxy-2,3,4,5-tetrahydrodipicolinate + NADH + H+ (R04198, EC 1.17.1.8). Catalysed by 4-hydroxy-tetrahydrodipicolinate reductase: dapB (COR50_12430).
2,3,4,5-Tetrahydrodipicolinate <=> (2S,4S)-4-Hydroxy-2,3,4,5-tetrahydrodipicolinate. 2,3,4,5-Tetrahydrodipicolinate + NADP+ + H2O <=> (2S,4S)-4-Hydroxy-2,3,4,5-tetrahydrodipicolinate + NADPH + H+ (R04199, EC 1.17.1.8). Catalysed by 4-hydroxy-tetrahydrodipicolinate reductase: dapB.
2,3,4,5-Tetrahydrodipicolinate <=> N-Succinyl-2-L-amino-6-oxoheptanedioate. Succinyl-CoA + 2,3,4,5-Tetrahydrodipicolinate + H2O <=> CoA + N-Succinyl-2-L-amino-6-oxoheptanedioate (R04365, EC 2.3.1.117). Catalysed by 2,3,4,5-tetrahydropyridine-2,6-dicarboxylate N-succinyltransferase: COR50_13230.
N-Succinyl-LL-2,6-diaminoheptanedioate <=> N-Succinyl-2-L-amino-6-oxoheptanedioate. N-Succinyl-LL-2,6-diaminoheptanedioate + 2-Oxoglutarate <=> N-Succinyl-2-L-amino-6-oxoheptanedioate + L-Glutamate (R04475, EC 2.6.1.17). Catalysed by acetylornithine/N-succinyldiaminopimelate aminotransferase: COR50_21490.
3-Sulfocatechol <=> 2-Hydroxymuconate. 3-Sulfocatechol + Oxygen + H2O <=> 2-Hydroxymuconate + Sulfite (R07795, EC 1.13.11.2). Catalysed by catechol 2,3-dioxygenase: COR50_04410.
Chloroacetaldehyde <=> Chloroacetic acid. Chloroacetaldehyde + NAD+ + H2O <=> Chloroacetic acid + NADH + H+ (R05286, EC 1.2.1.3). Catalysed by aldehyde dehydrogenase (NAD+): COR50_06555.
trans-3-Chloroallyl aldehyde <=> trans-3-Chloroacrylic acid. trans-3-Chloroallyl aldehyde + H2O <=> trans-3-Chloroacrylic acid + 2 H+ (R05237, EC 1.2.1.3). Catalysed by aldehyde dehydrogenase (NAD+): COR50_06555.
cis-3-Chloroallyl aldehyde <=> cis-3-Chloroacrylic acid. cis-3-Chloroallyl aldehyde + H2O <=> cis-3-Chloroacrylic acid + 2 H+ (R05238, EC 1.2.1.3). Catalysed by aldehyde dehydrogenase (NAD+): COR50_06555.
3-Vinylcatechol <=> 2-Hydroxy-6-oxoocta-2,4,7-trienoate. 3-Vinylcatechol + Oxygen <=> 2-Hydroxy-6-oxoocta-2,4,7-trienoate (R05404, EC 1.13.11.2). Catalysed by catechol 2,3-dioxygenase: COR50_04410.
Benzoylacetyl-CoA <=> Benzoyl-CoA. Benzoylacetyl-CoA + CoA <=> Benzoyl-CoA + Acetyl-CoA (R05506, EC 2.3.1.16). Catalysed by acetyl-CoA acyltransferase: COR50_01650.
4-Chlorocatechol <=> 5-Chloro-2-hydroxymuconic semialdehyde. 4-Chlorocatechol + Oxygen <=> 5-Chloro-2-hydroxymuconic semialdehyde (R05406, EC 1.13.11.2). Catalysed by catechol 2,3-dioxygenase: COR50_04410.
D-Mannonate <=> 2-Dehydro-3-deoxy-D-gluconate. D-Mannonate <=> 2-Dehydro-3-deoxy-D-gluconate + H2O (R05606, EC 4.2.1.8). Catalysed by mannonate dehydratase: uxuA (COR50_00835).
Trinitrotoluene <=> 4-Hydroxylamino-2,6-dinitrotoluene. Trinitrotoluene + 2 NADPH + 2 H+ <=> 4-Hydroxylamino-2,6-dinitrotoluene + 2 NADP+ + H2O (R08014, EC 1.-.-.-). Catalysed by N-ethylmaleimide reductase: COR50_02880, COR50_02885, COR50_12975.
Trinitrotoluene <=> 4-Hydroxylamino-2,6-dinitrotoluene. Trinitrotoluene + 2 NADH + 2 H+ <=> 4-Hydroxylamino-2,6-dinitrotoluene + 2 NAD+ + H2O (R08017, EC 1.-.-.-). Catalysed by N-ethylmaleimide reductase: COR50_02880, COR50_02885, COR50_12975.
Trinitrotoluene <=> 2-Hydroxylamino-4,6-dinitrotoluene. Trinitrotoluene + 2 NADH + 2 H+ <=> 2-Hydroxylamino-4,6-dinitrotoluene + 2 NAD+ + H2O (R08042, EC 1.-.-.-). Catalysed by N-ethylmaleimide reductase: COR50_02880, COR50_02885, COR50_12975.
L-Fucono-1,5-lactone <=> L-Fuconate. L-Fucono-1,5-lactone + H2O <=> L-Fuconate (R10689, EC 3.1.1.120). Catalysed by L-fucono-1,5-lactonase: COR50_21130.
beta-L-Fucopyranose <=> L-Fucono-1,5-lactone. beta-L-Fucopyranose + NADP+ <=> L-Fucono-1,5-lactone + NADPH + H+ (R13105, EC 1.1.1.435). Catalysed by L-fucose dehydrogenase: COR50_21125.
2-Aminoethylphosphonate <=> Phosphonoacetaldehyde. 2-Aminoethylphosphonate + Oxygen + H2O <=> Phosphonoacetaldehyde + Ammonia + Hydrogen peroxide (R13389, EC 1.5.3.27). Catalysed by 2-(methylaminoethyl)phosphonate oxidase: COR50_18505.
3,24-Dioxocholest-4-en-26-oyl-CoA <=> 3-Oxochol-4-en-24-oyl-CoA. 3,24-Dioxocholest-4-en-26-oyl-CoA + CoA <=> 3-Oxochol-4-en-24-oyl-CoA + Propanoyl-CoA (R13467, EC 2.3.1.16). Catalysed by acetyl-CoA acyltransferase: COR50_01650.
3,22-Dioxochol-4-en-24-oyl-CoA <=> 3-Oxopregnene-20-carboxyl-CoA. 3,22-Dioxochol-4-en-24-oyl-CoA + CoA <=> 3-Oxopregnene-20-carboxyl-CoA + Acetyl-CoA (R13471, EC 2.3.1.16). Catalysed by acetyl-CoA acyltransferase: COR50_01650.
3-[(3aS,4S,5R,7aS)-5-Hydroxy-7a-methyl-1-oxooctahydro-1H-inden-4-yl]-3-oxopropanoyl-CoA <=> (3aS,4S,5R,7aS)-5-Hydroxy-7a-methyl-1-oxooctahydro-1H-indene-4-carboxyl-CoA + Acetyl-CoA. 3-[(3aS,4S,5R,7aS)-5-Hydroxy-7a-methyl-1-oxooctahydro-1H-inden-4-yl]-3-oxopropanoyl-CoA + CoA <=> (3aS,4S,5R,7aS)-5-Hydroxy-7a-methyl-1-oxooctahydro-1H-indene-4-carboxyl-CoA + Acetyl-CoA (R13479, EC 2.3.1.16). Catalysed by acetyl-CoA acyltransferase: COR50_01650.
9-Carboxy-6-methyl-3,7-dioxononanoyl-CoA <=> 7-Carboxy-4-methyl-5-oxoheptanoyl-CoA. 9-Carboxy-6-methyl-3,7-dioxononanoyl-CoA + CoA <=> 7-Carboxy-4-methyl-5-oxoheptanoyl-CoA + Acetyl-CoA (R13483, EC 2.3.1.16). Catalysed by acetyl-CoA acyltransferase: COR50_01650.

Other genes on the map
COR50_00505: 5-dehydro-4-deoxy-D-glucuronate isomerase [K01815; EC 5.3.1.17]
COR50_18015: hypothetical protein [K26933; EC 4.2.99.25]

Modules complete in this genome
Pentose phosphate pathway (Pentose phosphate cycle) (M00004)
Pentose phosphate pathway, oxidative phase, glucose-6P => ribulose-5P (M00006)
Pentose phosphate pathway, non-oxidative phase, fructose-6P => ribose-5P (M00007)
Galacturonate degradation, bacteria, galacturonate => pyruvate + glyceraldehyde-3P (M00631)
